# De Novo Triacylglycerol Biosynthesis TG(i-22:0/18:0/21:0) (SMP0041792, PW042696)

Organism: Homo sapiens
Category: Metabolic

## Description
A triglyceride (TG, triacylglycerol, TAG, or triacylglyceride) is an ester derived from glycerol and three fatty acids. Triglycerides are the main constituents of body fat in humans and other animals, as well as vegetable fat. They are also present in the blood to enable the bidirectional transference of adipose fat and blood glucose from the liver, and are a major component of human skin oils. (Wikipedia) De novo biosynthesis of triglycerides is also known as the phosphatidic acid pathway, and it is mainly associated with the liver and adipose tissue. All membrane-localized enzymes are coloured dark green in the image. First, dihydroxyacetone phosphate (or glycerone phosphate) from glycolysis is used by the cytosolic enzyme glycerol-3-phosphate dehydrogenase [NAD(+)] to synthesize sn-glycerol 3-phosphate. Second, the mitochondrial outer membrane enzyme glycerol-3-phosphate acyltransferase esterifies an acyl-group to the sn-1 position of sn-glycerol 3-phosphate to form 1-acyl-sn-glycerol 3-phosphate (lysophosphatidic acid or LPA). The next three steps are localized to the endoplasmic reticulum membrane. The enzyme 1-acyl-sn-glycerol-3-phosphate acyltransferase converts LPA into phosphatidic acid (1,2-diacyl-sn-glycerol 3-phosphate) by esterifying an acyl-group to the sn-2 position of the glycerol backbone. Next, magnesium-dependent phosphatidate phosphatase catalyzes the conversion of phosphatidic acid into diacylglycerol. Last, the enzyme diacylglycerol O-acyltransferase synthesizes triacylglycerol from diacylglycerol and a fatty acyl-CoA.

## Reactions
1. NADH + Dihydroxyacetone phosphate + Hydrogen Ion => NAD + Glycerol 3-phosphate; catalyst: Glycerol-3-phosphate dehydrogenase [NAD(+)], cytoplasmic (GPD1)
2. Isodocosanoyl-CoA + Glycerol 3-phosphate => Coenzyme A + LPA(i-22:0/0:0); catalyst: Glycerol-3-phosphate acyltransferase 1, mitochondrial (GPAM)
3. Stearoyl-CoA + LPA(i-22:0/0:0) => Coenzyme A + PA(i-22:0/18:0); catalyst: 1-acyl-sn-glycerol-3-phosphate acyltransferase alpha (AGPAT1)
4. Water + PA(i-22:0/18:0) => DG(i-22:0/18:0/0:0) + Phosphate; catalyst: Phosphatidate phosphatase LPIN1 (LPIN1)
5. Heneicosanoyl-CoA + DG(i-22:0/18:0/0:0) => Coenzyme A + TG(i-22:0/18:0/21:0); catalyst: Diacylglycerol O-acyltransferase 1 (DGAT1)

## Linked pathways
Glycolysis via Dihydroxyacetone phosphate

## Proteins
Glycerol-3-phosphate acyltransferase 1, mitochondrial (GPAM, Q9HCL2); Glycerol-3-phosphate dehydrogenase [NAD(+)], cytoplasmic (GPD1, P21695); 1-acyl-sn-glycerol-3-phosphate acyltransferase alpha (AGPAT1, Q99943); Diacylglycerol O-acyltransferase 1 (DGAT1, O75907); Phosphatidate phosphatase LPIN1 (LPIN1, Q14693)

## Metabolites
Coenzyme A; DG(i-22:0/18:0/0:0); Dihydroxyacetone phosphate; Glycerol 3-phosphate; Heneicosanoyl-CoA; Hydrogen Ion; Isodocosanoyl-CoA; LPA(i-22:0/0:0); NAD; NADH; PA(i-22:0/18:0); Phosphate; Stearoyl-CoA; TG(i-22:0/18:0/21:0); Water

## References
PMID 18238778, PMID 21873652, PMID 16214399, PMID 8944226, PMID 24549054, PMID 7772607, PMID 14702039, PMID 17974005